Arginine and Proline Metabolism in Limosilactobacillus reuteri MM2-3
Subsystem of Lactobacillus_reuteri_MM2_3_ (opencobra/cobratoolbox), a genome-scale metabolic model of Limosilactobacillus reuteri MM2-3. It holds 12 reactions and 10 genes.

1. amidase (AMID), EC 3.5.1.4
   H2O + 4-Guanidinobutanamide -> 4-Guanidinobutanoate + Ammonium  (cytosol)
   Genes: 585517.3.peg.1001

2. amidase (AMID2), EC 3.5.1.11, 3.5.1.4
   H2O + 2-Phenylacetamide -> Ammonium + phenylacetate  (cytosol)
   Genes: 585517.3.peg.1001

3. amidase (AMID4), EC 3.5.1.4
   H2O + Acetamide -> acetate + Ammonium  (cytosol)
   Genes: 585517.3.peg.1001

4. amidase (AMID5), EC 3.5.1.4
   H2O + Acrylamide -> Ammonium + acrylate  (cytosol)
   Genes: 585517.3.peg.1001

5. Arginine deiminase (ARGDA)
   H2O + L-argininium(1+) -> Ammonium + L-citrulline  (cytosol)
   Genes: 585517.3.peg.1124

6. Carbamate kinase (CBMK)
   CO2 + ATP + Ammonium -> 2 H+ + ADP + Carbamoyl phosphate  (cytosol)
   Genes: 585517.3.peg.1141

7. L-erythro-4-Hydroxyglutamate:2-oxoglutarate aminotransferase (EHGLAT), EC 2.6.1.23
   2-Oxoglutarate + erythro-4-hydroxy-L-glutamate(1-) -> L-glutamate(1-) + 4-hydroxy-2-oxoglutarate(2-)  (cytosol)
   Genes: 585517.3.peg.375 or 585517.3.peg.392

8. glutamate 5-kinase (GLU5K), EC 2.7.2.11
   ATP + L-glutamate(1-) -> ADP + L-Glutamate 5-phosphate  (cytosol)
   Genes: 585517.3.peg.1002

9. Glutamate-5-semialdehyde dehydrogenase, reversible (G5SDr)
   H+ + NADPH + L-Glutamate 5-phosphate <-> NADP+ + phosphate + L-Glutamate 5-semialdehyde  (cytosol)
   Genes: 585517.3.peg.1003

10. methylthioadenosine nucleosidase (MTAN), EC 3.2.2.16, 3.2.2.9
   H2O + 5-Methylthioadenosine -> Adenine + 5-Methylthio-D-ribose  (cytosol)
   Genes: 585517.3.peg.1246

11. L-ProlineNADP+ 5-oxidoreductase (P5CRyr)
   NADP+ + L-proline <-> 2 H+ + NADPH + 1-Pyrroline-5-carboxylate  (cytosol)
   Genes: 585517.3.peg.1004 or 585517.3.peg.439

12. L-ProlineNAD+ 5-oxidoreductase (PRO1x), EC 1.5.1.2, 1.5.99.8
   NAD+ + L-proline -> 2 H+ + NADH + 1-Pyrroline-5-carboxylate  (cytosol)
   Genes: 585517.3.peg.1004 or 585517.3.peg.439

Genes: 585517.3.peg.1001, 585517.3.peg.1124, 585517.3.peg.1141, 585517.3.peg.375, 585517.3.peg.392, 585517.3.peg.1003, 585517.3.peg.1002, 585517.3.peg.1246, 585517.3.peg.1004, 585517.3.peg.439